Organism: Escherichia coli K-12
Category: Metabolite Pathway / Metabolic
Propagated by homology from SMP0641347

## Summary
Phospholipids are membrane components in E. coli. The major phospholipids of E. coli are phosphatidylethanolamine, phosphatidylglycerol, and cardiolipin. All phospholipids contain sn-glycerol-3-phosphate esterified with fatty acids at the sn-1 and sn-2 positions. The reaction starts from a glycerone phosphate (dihydroxyacetone phosphate) produced in glycolysis. The glycerone phosphate is transformed into an sn-glycerol 3-phosphate (glycerol 3 phosphate) by NADPH-driven glycerol-3-phosphate dehydrogenase. sn-Glycerol 3-phosphate is transformed to a 1-acyl-sn-glycerol 3-phosphate (lysophosphatidic acid). This can be achieved by an sn-glycerol-3-phosphate acyltransferase that interacts either with a long-chain acyl-CoA or with an acyl-[acp]. The 1-acyl-sn-glycerol 3-phosphate is transformed into a 1,2-diacyl-sn-glycerol 3-phosphate (phosphatidic acid) through a 1-acylglycerol-3-phosphate O-acyltransferase. This compound is then converted into a CPD-diacylglycerol through a CTP phosphatidate cytididyltransferase. CPD-diacylglycerol can be transformed either into an L-1-phosphatidylserine or an L-1-phosphatidylglycerol-phosphate through a phosphatidylserine synthase or a phosphatidylglycerophosphate synthase, respectively. The L-1-phosphatidylserine transforms into L-1-phosphatidylethanolamine through a phosphatidylserine decarboxylase. On the other hand, L-1-phosphatidylglycerol-phosphate gets transformed into an L-1-phosphatidyl-glycerol through a phosphatidylglycerophosphatase. These 2 products combine to produce a cardiolipin and an ethanolamine. The L-1 phosphatidyl-glycerol can also interact with cardiolipin synthase resulting in a glycerol and a cardiolipin.

## References
PMID 8041620, PMID 9278503, PMID 16738553, PMID 10074094, PMID 6251087, PMID 6997313, PMID 1557036, PMID 2995358, PMID 2002065, PMID 9205837, PMID 3042771, PMID 7610040, PMID 2846511, PMID 8940025, PMID 9097039, PMID 2846510, PMID 8905232

Pathway: Cardiolipin Biosynthesis CL(10:0(3-OH)/12:0(3-OH)/10:0(3-OH)/12:0(3-OH)) (SMP0672721)